One subsystem of HOT1A3_6OrMore_gapfill_model_SEED_model (wosnat/HOT1A3-model), a genome-scale metabolic model of an organism or community that the file does not name: 11 reactions and 3 genes.
The model file names no subsystems; reactions are grouped by the subsystem or pathway that their identifiers have in BiGG, VMH, KEGG or MetaCyc, so a group may be only a fragment of its pathway.

1. chorismate pyruvate-lyase (4-hydroxybenzoate-forming), EC 4.1.3.40
   Chorismate -> Pyruvate + 4-Hydroxybenzoate  (cytosol_0)
   Genes: ACZ81_RS00335

2. all trans octaprenyl diphosphate 4 hydroxybenzoate 3 octaprenyltransferase, EC 2.5.1.-, 2.5.1.39
   4-Hydroxybenzoate + Farnesylfarnesylgeraniol -> PPi + H+ + 3-Octaprenyl-4-hydroxybenzoate  (cytosol_0)
   Genes: ACZ81_RS00340

3. 3 octaprenyl 4 hydroxybenzoate carboxy lyase, EC 4.1.1.-
   H+ + 3-Octaprenyl-4-hydroxybenzoate -> CO2 + 2-Octaprenylphenol  (cytosol_0)
   Genes: unknown gene

4. 4 Hydroxyphenylpyruvate oxygen oxidoreductase hydroxylating decarboxylating, EC 1.13.11.27
   O2 + p-hydroxyphenylpyruvate -> CO2 + Homogentisate  (cytosol_0)
   Genes: ACZ81_RS07490

5. 1R 6R 6 hydroxy 2 succinylcyclohexa 2 4 diene 1 carboxylate hydrolyase 2 succinylbenzoate forming, EC 4.2.1.113
   SHCHC -> Succinylbenzoate + H2O  (cytosol_0)
   Genes: unknown gene

6. O-Succinylbenzoate:CoA ligase (AMP-forming), EC 6.2.1.26
   CoA + ATP + Succinylbenzoate -> Succinylbenzoyl-CoA + H+ + PPi + AMP  (cytosol_0)
   Genes: unknown gene

7. S adenosyl L methionine 3 all trans octaprenylbenzene 1 2 diol 2 O methyltransferase, EC 2.1.1.222
   S-Adenosyl-L-methionine + 2-Octaprenyl-6-hydroxyphenol -> 2-Octaprenyl-6-methoxyphenol + S-Adenosyl-homocysteine + H+  (cytosol_0)
   Genes: unknown gene

8. rxn03397_c0, EC 2.1.1.201
   S-Adenosyl-L-methionine + 2-Octaprenyl-6-methoxy-1,4-benzoquinone -> S-Adenosyl-homocysteine + 2-Octaprenyl-3-methyl-6-methoxy-1,4-benzoquinone + H+  (cytosol_0)
   Genes: unknown gene

9. 2 Octaprenyl 3 methyl 6 methoxy 1 4 benzoquinone NADPH2 oxygen oxidoreductase, EC 1.14.13.-
   NADPH + 2-Octaprenyl-3-methyl-6-methoxy-1,4-benzoquinone + H+ + O2 -> NADP + H2O + 2-Octaprenyl-3-methyl-5-hydroxy-6-methoxy-1,4-benzoquinone  (cytosol_0)
   Genes: unknown gene

10. 3-demethylubiquinone-9 3-o-methyltransferase, EC 2.1.1.64
   S-Adenosyl-L-methionine + 2-Octaprenyl-3-methyl-5-hydroxy-6-methoxy-1,4-benzoquinone -> Ubiquinone-8 + H+ + S-Adenosyl-homocysteine  (cytosol_0)
   Genes: unknown gene

11. Chorismate hydroxymutase, EC 5.4.4.2, 5.4.99.6
   Chorismate -> Isochorismate  (cytosol_0)
   Genes: unknown gene

Subsystem: Ubiquinone and other terpenoid-quinone biosynthesis